Cardiolipin Biosynthesis CL(18:0/18:0/16:1(9Z)/16:0) (SMP0028010, PW028887)

Organism: Homo sapiens
Category: Metabolite Pathway / Metabolic

Description
Cardiolipin (CL) is an important component of the inner mitochondrial membrane where it constitutes about 20% of the total lipid composition. It is essential for the optimal function of numerous enzymes that are involved in mitochondrial energy metabolism. (Wikipedia) Cardiolipin biosynthesis occurs mainly in the mitochondria, but there also exists an alternative synthesis route for CDP-diacylglycerol that takes place in the endoplasmic reticulum. This second route may supplement this pathway. All membrane-localized enzymes are coloured dark green in the image. First, dihydroxyacetone phosphate (or glycerone phosphate) from glycolysis is used by the cytosolic enzyme glycerol-3-phosphate dehydrogenase [NAD(+)] to synthesize sn-glycerol 3-phosphate. Second, the mitochondrial outer membrane enzyme glycerol-3-phosphate acyltransferase esterifies an acyl-group to the sn-1 position of sn-glycerol 3-phosphate to form 1-acyl-sn-glycerol 3-phosphate (lysophosphatidic acid or LPA). Third, the enzyme 1-acyl-sn-glycerol-3-phosphate acyltransferase converts LPA into phosphatidic acid (PA or 1,2-diacyl-sn-glycerol 3-phosphate) by esterifying an acyl-group to the sn-2 position of the glycerol backbone. PA is then transferred to the inner mitochondrial membrane to continue cardiolipin synthesis. Fourth, magnesium-dependent phosphatidate cytidylyltransferase catalyzes the conversion of PA into CDP-diacylglycerol. Fifth, CDP-diacylglycerol--glycerol-3-phosphate 3-phosphatidyltransferase synthesizes phosphatidylglycerophosphate (PGP). Sixth, phosphatidylglycerophosphatase and protein-tyrosine phosphatase dephosphorylates PGP to form phosphatidylglycerol (PG). Last, cardiolipin synthase catalyzes the synthesis of cardiolipin by transferring a phosphatidyl group from a second CDP-diacylglycerol to PG. It requires a divalent metal cation cofactor.

Reactions
1. NADH + Dihydroxyacetone phosphate + Hydrogen Ion => NAD + Glycerol 3-phosphate; catalysed by Glycerol-3-phosphate dehydrogenase [NAD(+)], cytoplasmic (GPD1)
2. Stearoyl-CoA + Glycerol 3-phosphate => Coenzyme A + LPA(18:0/0:0); catalysed by Glycerol-3-phosphate acyltransferase 1, mitochondrial (GPAM)
3. Stearoyl-CoA + LPA(18:0/0:0) => Coenzyme A + PA(18:0/18:0); catalysed by 1-acyl-sn-glycerol-3-phosphate acyltransferase epsilon (AGPAT5)
4. Cytidine triphosphate + PA(18:0/18:0) => Pyrophosphate + CDP-DG(18:0/18:0); catalysed by Phosphatidate cytidylyltransferase 2 (CDS2); EC 2.7.7.41
5. CDP-DG(18:0/18:0) + Glycerol 3-phosphate => Cytidine monophosphate + PGP(18:0/18:0); catalysed by CDP-diacylglycerol--glycerol-3-phosphate 3-phosphatidyltransferase, mitochondrial (PGS1); EC 2.7.8.5
6. Water + PGP(18:0/18:0) => PG(18:0/18:0) + Phosphate; catalysed by Phosphatidylglycerophosphatase and protein-tyrosine phosphatase 1 (PTPMT1)
7. PG(18:0/18:0) + CDP-DG(16:1(9Z)/16:0) => Cytidine monophosphate + CL(18:0/18:0/16:1(9Z)/16:0); catalysed by Cardiolipin synthase (CRLS1)

Linked pathways
Glycolysis via Dihydroxyacetone phosphate

Proteins
Phosphatidate cytidylyltransferase 2 (CDS2, O95674); Cardiolipin synthase (CRLS1, Q9UJA2); CDP-diacylglycerol--glycerol-3-phosphate 3-phosphatidyltransferase, mitochondrial (PGS1, Q32NB8); Glycerol-3-phosphate acyltransferase 1, mitochondrial (GPAM, Q9HCL2); Glycerol-3-phosphate dehydrogenase [NAD(+)], cytoplasmic (GPD1, P21695); Phosphatidylglycerophosphatase and protein-tyrosine phosphatase 1 (PTPMT1, Q8WUK0); 1-acyl-sn-glycerol-3-phosphate acyltransferase epsilon (AGPAT5, Q9NUQ2)

Metabolites
CDP-DG(16:1(9Z)/16:0); CDP-DG(18:0/18:0); CL(18:0/18:0/16:1(9Z)/16:0); Coenzyme A; Cytidine monophosphate; Cytidine triphosphate; Dihydroxyacetone phosphate; Glycerol 3-phosphate; Hydrogen Ion; LPA(18:0/0:0); NAD; NADH; PA(18:0/18:0); PG(18:0/18:0); PGP(18:0/18:0); Phosphate; Pyrophosphate; Stearoyl-CoA; Water

References
PMID 16678169, PMID 21173190, PMID 22409430, PMID 18238778, PMID 16460752, PMID 24549054, PMID 7772607, PMID 14702039, PMID 17974005